823.3332 (emmamglass/ProbioticsAndWomensHealth): Glycolysis / Gluconeogenesis
Organism: Parabacteroides distasonis
27 reactions and 54 genes.
The model file names no subsystems; reactions are grouped by the subsystem or pathway that their identifiers have in BiGG, VMH, KEGG or MetaCyc, so a group may be only a fragment of its pathway.
The model names genes by KEGG entries, such as parc:CI960_01890. These are probably homologs, not this organism's own genes.

1. Aldose 1-epimerase, EC 5.1.3.3
   D-Glucose <-> beta-D-Glucose  (cytosol)
   Genes: parc:CI960_01890 or synp:Syn7502_02178 or pdi:BDI_1664

2. Glucokinase, EC 2.7.1.1, 2.7.1.2
   ATP + beta-D-Glucose <-> beta-D-Glucose 6-phosphate + ADP + H+  (cytosol)
   Genes: pdi:BDI_1250 or parc:CI960_06515 or pod:PODO_13710 or pdi:BDI_3589 or pdi:BDI_3292 or parc:CI960_20625 or parc:CI960_05545 or myl:C3E77_01360 or pdi:BDI_1863

3. Glucose-6-Phosphate Isomerase, EC 5.1.3.15, 5.3.1.9
   D-glucose-6-phosphate <-> beta-D-Glucose 6-phosphate  (cytosol)
   Genes: pdi:BDI_3291 or pdi:BDI_3293 or pdi:BDI_0148

4. Glucose-6-Phosphate Isomerase, EC 5.3.1.9
   beta-D-Glucose 6-phosphate <-> D-fructose-6-phosphate  (cytosol)
   Genes: pdi:BDI_3291 or pdi:BDI_3293 or pdi:BDI_0148

5. ALCOHOL-DEHYDROG-RXN, EC 1.1.1.1, 1.1.1.71
   Ethanol + NAD <-> NADH + H+ + Acetaldehyde  (cytosol)
   Genes: bfr:BF1290

6. Aldehyde Dehydrogenase, Putative (Aldh), EC 1.2.1.3, 1.2.1.5
   H2O + NAD + Acetaldehyde <-> NADH + Acetate + 2 H+  (cytosol)
   Genes: sld:T261_0279

7. Acetyl-Coa Synthetase, EC 6.2.1.1
   ATP + CoA + Acetate -> PPi + AMP + Acetyl-CoA + H+  (cytosol)
   Genes: rch:RUM_09930 or pdi:BDI_2255

8. pyruvate synthase, EC 1.2.7.-, 1.2.7.1
   2 Oxidizedferredoxin + CoA + Pyruvate <-> 2 Reducedferredoxin + CO2 + Acetyl-CoA + H+  (cytosol)
   Genes: pdi:BDI_2806 or pru:PRU_1149 or parc:CI960_05425 or pdi:BDI_1392 or pdi:BDI_2807 or pdi:BDI_1391

9. Acetate--Coa Ligase (Adp-Forming), EC 6.2.1.13
   ATP + CoA + Acetate <-> ADP + Phosphate + Acetyl-CoA  (cytosol)
   Genes: pyc:TQ32_03300

10. 3-PGK, EC 2.7.2.3
   3-Phosphoglycerate + ATP <-> 1,3-Bisphospho-D-glycerate + ADP  (cytosol)
   Genes: pdi:BDI_0672

11. 3-phosphoglyceraldehyde dehydrogenase, EC 1.2.1.12, 1.2.1.59
   NAD + Phosphate + Glyceraldehyde3-phosphate <-> NADH + H+ + 1,3-Bisphospho-D-glycerate  (cytosol)
   Genes: pdi:BDI_0287

12. Itp:Oxaloacetate Carboxy-Lyase (Adding Itp; Phosphoenolpyruvate-Forming), EC 4.1.1.32
   Oxaloacetate + ITP -> CO2 + Phosphoenolpyruvate + IDP  (cytosol)
   Genes: tbz:BK011_03200

13. 14-3-2-protein, EC 4.2.1.11
   2-Phospho-D-glycerate <-> H2O + Phosphoenolpyruvate  (cytosol)
   Genes: pdi:BDI_2351 or pdi:BDI_3395

14. Gtp:Oxaloacetate Carboxy-Lyase (Adding Gtp;Phosphoenolpyruvate-Forming), EC 4.1.1.32
   Oxaloacetate + GTP <-> GDP + CO2 + Phosphoenolpyruvate  (cytosol)
   Genes: tbz:BK011_03200

15. ATP:oxaloacetate carboxy-lyase (transphosphorylating), EC 4.1.1.49
   ATP + Oxaloacetate <-> ADP + CO2 + Phosphoenolpyruvate  (cytosol)
   Genes: pdi:BDI_2805

16. ATP:pyruvate 2-O-phosphotransferase, EC 2.7.1.40
   ADP + Phosphoenolpyruvate + H+ <-> ATP + Pyruvate  (cytosol)
   Genes: pdi:BDI_3302

17. pyruvate dehydrogenase E1 component alpha subunit, EC 1.2.4.1, 2.2.1.6, 4.1.1.1
   Pyruvate + TPP + H+ -> CO2 + 2-Hydroxyethyl-ThPP  (cytosol)
   Genes: pdi:BDI_2072 or pdi:BDI_2071

18. 2-Phospho-D-glycerate 2,3-phosphomutase, EC 5.4.2.1, 5.4.2.11, 5.4.2.12
   3-Phosphoglycerate <-> 2-Phospho-D-glycerate  (cytosol)
   Genes: pdi:BDI_0596 or parc:CI960_00620 or parc:CI960_19500 or parc:CI960_04715

19. Enzyme N6-(Dihydrolipoyl)Lysine:Nad+ Oxidoreductase; Dihydrolipoyl Dehydrogenase, EC 1.8.1.4
   Dihydrolipoamide-E + NAD <-> Enzyme N6-(lipoyl)lysine + NADH + H+  (cytosol)
   Genes: pdi:BDI_0690 or pdi:BDI_3052

20. Phosphoglucomutase, EC 5.4.2.2, 5.4.2.5
   Glucose-1-phosphate <-> D-glucose-6-phosphate  (cytosol)
   Genes: salx:SALLE_v1c03860 or parc:CI960_16915

21. Alpha-D-Glucose-1-Phosphate Phosphohydrolase, EC 3.1.3.10
   H2O + Glucose-1-phosphate -> Phosphate + ALPHA-D-GLUCOSE  (cytosol)
   Genes: pdi:BDI_1644

22. ATP:alpha-D-glucose 6-phosphotransferase, EC 2.7.1.1, 2.7.1.2
   ATP + ALPHA-D-GLUCOSE <-> 6-O-phosphonato-alpha-D-glucopyranose + ADP + H+  (cytosol)
   Genes: pdi:BDI_1250 or parc:CI960_06515 or pod:PODO_13710 or pdi:BDI_3589 or pdi:BDI_3292 or parc:CI960_20625 or parc:CI960_05545 or myl:C3E77_01360 or pdi:BDI_1863

23. RXN-6182, EC 5.3.1.9
   6-O-phosphonato-alpha-D-glucopyranose <-> 6-O-phosphonato-beta-D-fructofuranose  (cytosol)
   Genes: pdi:BDI_3291 or pdi:BDI_3293 or pdi:BDI_0148

24. 6-phosphofructokinase, EC 2.7.1.11
   ATP + 6-O-phosphonato-beta-D-fructofuranose <-> 1,6-di-O-phosphonato-beta-D-fructofuranose + ADP + H+  (cytosol)
   Genes: pdi:BDI_3741 or pdi:BDI_2830 or parc:CI960_00605

25. 1,6-Diphosphofructose aldolase, EC 4.1.2.13
   1,6-di-O-phosphonato-beta-D-fructofuranose <-> Glycerone-phosphate + Glyceraldehyde3-phosphate  (cytosol)
   Genes: dov:DSCO28_33870 or parc:CI960_00625 or parc:CI960_11645 or pdi:BDI_1944

26. Triosephosphate Isomerase, EC 5.3.1.1
   Glyceraldehyde3-phosphate <-> Glycerone-phosphate  (cytosol)
   Genes: peo:AS203_08950 or pdi:BDI_2695

27. D-fructose 1,6-diphosphatase, EC 3.1.3.11
   H2O + 1,6-di-O-phosphonato-beta-D-fructofuranose <-> Phosphate + 6-O-phosphonato-beta-D-fructofuranose  (cytosol)
   Genes: pdi:BDI_3671